KG4_re.fbamodel (YunliEricHsieh/IMIC): Fructose and mannose metabolism
Organism: an organism or community that the file does not name
5 reactions and 6 genes.
The model file names no subsystems; reactions are grouped by the subsystem or pathway that their identifiers have in BiGG, VMH, KEGG or MetaCyc, so a group may be only a fragment of its pathway.

1. D-Fructose 1-phosphate D-glyceraldehyde-3-phosphate-lyase (rxn01870_c0), EC 4.1.2.13
   D-fructose-1-phosphate <=> Glycerone-phosphate + D-Glyceraldehyde  (cytosol)
   Genes: gene-HLX46_RS00110

2. Protein-N(pai)-phosphohistidine:sugar N(pai)-phosphotransferase (rxn06578_c0), EC 2.7.1.69
   L-Sorbose + Protein N-pros-phosphohistidine <=> L-Sorbose 1P + Protein histidine  (cytosol)
   Genes: gene-HLX46_RS11460 and gene-HLX46_RS11455

3. ATP:D-fructose-1-phosphate 6-phosphotransferase (rxn01492_c0), EC 2.7.1.56
   ATP + D-fructose-1-phosphate => ADP + H+ + D-fructose-1,6-bisphosphate  (cytosol)
   Genes: gene-HLX46_RS02485

4. D-Mannitol:NAD+ 2-oxidoreductase (rxn00629_c0), EC 1.1.1.11, 1.1.1.67
   NAD + D-Mannitol <=> NADH + H+ + D-Fructose  (cytosol)
   Genes: gene-HLX46_RS09720

5. D-Mannose 6-phosphate 1,6-phosphomutase (rxn01329_c0), EC 5.4.2.8
   D-mannose-6-phosphate <=> D-Mannose1-phosphate  (cytosol)
   Genes: gene-HLX46_RS03825

Genes: gene-HLX46_RS00110, gene-HLX46_RS11460, gene-HLX46_RS11455, gene-HLX46_RS02485, gene-HLX46_RS09720, gene-HLX46_RS03825